Unassigned in Staphylococcus epidermidis VCU037
Subsystem of AGORA2 Staphylococcus epidermidis VCU037, a genome-scale metabolic model of Staphylococcus epidermidis VCU037, version 2.01. It holds 4 reactions and 7 genes.

1. Oxaloacetate Decarboxylase, EC 1.1.1.38, 1.1.1.40, 4.1.1.-, 4.1.1.3
   proton + Oxaloacetate -> Carbon dioxide + Pyruvate  (cytosol)
   Genes: SEVCU037_RS07415 or WP_002469363.1

2. ATP:(R)-Glycerate 3-Phosphotransferase Ec:2.7.1.31
   ATP + D-glycerate -> 3-Phospho-D-glycerate + ADP + proton  (cytosol)
   Genes: WP_002456652.1 or SEVCU037_RS00625 or SEVCU037_RS05005 or WP_002456129.1

3. Isocitrate:NADP+ Oxidoreductase (Decarboxylating) Ec:1.1.1.42
   Isocitrate + Nicotinamide adenine dinucleotide phosphate <-> oxalatosuccinate(3-) + proton + Nicotinamide adenine dinucleotide phosphate - reduced  (cytosol)
   Genes: SEVCU037_RS07985

4. Oxalosuccinate:NADP+ Oxidoreductase (Decarboxylating) Ec:1.1.1.42
   oxalatosuccinate(3-) + proton -> 2-Oxoglutarate + Carbon dioxide  (cytosol)
   Genes: SEVCU037_RS07985